One subsystem of iCHO1766 (KontoravdiLab/Bilevel-strain-design), a genome-scale metabolic model of an organism or community that the file does not name: 68 reactions and 65 genes.

- ATP(4-) + myo-inositol 1,3,4,6-tetrakisphosphate(8-) -> proton + ADP(3-) + myo-inositol 1,3,4,5,6-pentakisphosphate(10-) in the nucleus. inositol-1,3,4,6-tetrakisphosphate 5-kinase, nucleus, encoded by 100772629.
- ATP(4-) + 1D-myo-inositol 3,4,5,6-tetrakisphosphate(8-) -> proton + ADP(3-) + myo-inositol 1,3,4,5,6-pentakisphosphate(10-) in the cytosol. inositol-3,4,5,6-tetrakisphosphate 1-kinase, encoded by 100768438.
- ATP(4-) + myo-inositol 1,3,4,5,6-pentakisphosphate(10-) -> proton + ADP(3-) + myo-inositol hexakisphosphate(12-) in the cytosol. inositol-1,3,4,5,6-pentakisphosphate 2-kinase, encoded by 100755765.
- H2O + myo-inositol hexakisphosphate(12-) -> hydrogenphosphate + myo-inositol 1,3,4,5,6-pentakisphosphate(10-) in the cytosol. inositol-1,2,3,4,5,6-hexaphosphate 2-phosphatase, no gene assigned.
- ATP(4-) + myo-inositol hexakisphosphate(12-) -> ADP(3-) + 5-diphospho-1D-myo-inositol pentakisphosphate(13-) in the cytosol. inositol hexakisphosphate kinase, encoded by (100760280) or (100767441) or (100769408) or (100772883).
- H2O + 5-diphospho-1D-myo-inositol pentakisphosphate(13-) -> proton + hydrogenphosphate + myo-inositol hexakisphosphate(12-) in the cytosol. 5-diphosphoinositol-1,2,3,4,6-pentakisphosphate diphosphohydrolase (EC 3.6.1.52), no gene assigned.
- D-Glucose 6-phosphate <-> 1D-myo-inositol 3-phosphate(2-) in the cytosol. 1D-myo-inositol-3-phosphate lyase (isomerizing) (EC 5.5.1.4), encoded by 100767831.
- H2O + 1D-myo-inositol 3-phosphate(2-) -> hydrogenphosphate + myo-inositol in the cytosol. myo-inositol 3-phosphatase (EC 3.1.3.25), encoded by (100763112) or (100760520).
- O2 + myo-inositol -> proton + H2O + D-glucuronate in the cytosol. inositol oxygenase (EC 1.13.99.1), encoded by 100756277.
- H2O + Diphosphoinositol tetrakisphosphate -> proton + hydrogenphosphate + myo-inositol 1,3,4,5,6-pentakisphosphate(10-) in the cytosol. diphosphoinositol-1,3,4,6-tetrakisphosphate diphosphohydrolase, no gene assigned.
- H2O + Diphosphoinositol tetrakisphosphate -> proton + myo-inositol 1,3,4,5,6-pentakisphosphate(10-) + hydrogenphosphate in the nucleus. diphosphoinositol-1,3,4,6-tetrakisphosphate diphosphohydrolase, nucleus, no gene assigned.
- ATP(4-) + 1D-myo-inositol 1,3,4,5-tetrakisphosphate(8-) -> proton + ADP(3-) + myo-inositol 1,3,4,5,6-pentakisphosphate(10-) in the nucleus. inositol-1,3,4,5-triphosphate 6-kinase, nucleus, encoded by 100772629.
- H2O + 1D-myo-inositol 1,3,4,5-tetrakisphosphate(8-) -> hydrogenphosphate + 1D-myo-inositol 1,3,4-trisphosphate(6-) in the cytosol. inositol-1,3,4,5-trisphosphate 5-phosphatase, encoded by (100751850) or (100757174) or (100760037) or (100761777) or (100764735).
- H2O + 1D-myo-inositol 1,3,4-trisphosphate(6-) -> hydrogenphosphate + 1D-myo-Inositol 1,3-bisphosphate in the cytosol. inositol-1,3,4-trisphosphate 4-phosphatase (EC 3.1.3.66), encoded by (100767245) or (100771589).
- H2O + 1D-myo-Inositol 1,3-bisphosphate -> hydrogenphosphate + 1D-myo-inositol 1-phosphate(2-) in the cytosol. inositol-1,3-bisphosphate 3-phosphatase (EC 3.1.3.64), no gene assigned.
- H2O + 1D-myo-inositol 1-phosphate(2-) -> hydrogenphosphate + myo-inositol in the cytosol. myo-inositol 1-phosphatase (EC 3.1.3.25), encoded by (100763112) or (100760520).
- ATP(4-) + 1D-myo-inositol 1,3,4-trisphosphate(6-) -> proton + ADP(3-) + myo-inositol 1,3,4,6-tetrakisphosphate(8-) in the cytosol. inositol-1,3,4-trisphosphate 6-kinase (EC 2.7.1.159), encoded by 100768438.
- ATP(4-) + 1D-myo-inositol 1,3,4-trisphosphate(6-) -> proton + ADP(3-) + 1D-myo-inositol 1,3,4,5-tetrakisphosphate(8-) in the cytosol. inositol-1,3,4-trisphosphate 5-kinase, encoded by 100768438.
- H2O + 1D-myo-inositol 1,3,4-trisphosphate(6-) -> hydrogenphosphate + 1D-myo-Inositol 3,4-bisphosphate in the cytosol. inositol-1,3,4-trisphosphate 1-phosphatase (EC 3.1.3.57), encoded by 100755639.
- H2O + 1D-myo-Inositol 3,4-bisphosphate -> hydrogenphosphate + 1D-myo-inositol 3-phosphate(2-) in the cytosol. inositol-3,4-bisphosphate 4-phosphatase (EC 3.1.3.66), encoded by (100767245) or (100771589).
- ATP(4-) + 1D-myo-inositol 1,4,5,6-tetrakisphosphate(8-) -> proton + ADP(3-) + myo-inositol 1,3,4,5,6-pentakisphosphate(10-) in the nucleus. inositol-1,4,5,6- tetrakisphosphate 3-kinase, nucleus, encoded by 100772629.
- ATP(4-) + 1D-myo-inositol 1,4,5-trisphosphate(6-) -> proton + ADP(3-) + 1D-myo-inositol 1,4,5,6-tetrakisphosphate(8-) in the nucleus. inositol-1,4,5-triphosphate 6-kinase, nucleus, encoded by 100772629.
- ATP(4-) + 1D-myo-inositol 1,4,5-trisphosphate(6-) -> proton + ADP(3-) + 1D-myo-inositol 1,3,4,5-tetrakisphosphate(8-) in the cytosol. inositol-1,4,5-trisphosphate 3-kinase, encoded by (100770355) or (100774983) or (100772914).
- ATP(4-) + 1D-myo-inositol 1,4,5-trisphosphate(6-) -> proton + ADP(3-) + 1D-myo-inositol 1,3,4,5-tetrakisphosphate(8-) in the nucleus. inositol-1,4,5-trisphosphate 3-kinase, nucleus, encoded by 100772629.
- H2O + 1D-myo-inositol 1,4,5-trisphosphate(6-) -> hydrogenphosphate + (1R,2R,3R,4R,5R,6S)-2,3,5,6-tetrahydroxy-4-(phosphonatooxy)cyclohexyl phosphate in the cytosol. inositol-1,4,5-trisphosphate 5-phosphatase, encoded by (100751850) or (100757174) or (100760037) or (100761777).
- H2O + (1R,2R,3R,4R,5R,6S)-2,3,5,6-tetrahydroxy-4-(phosphonatooxy)cyclohexyl phosphate -> hydrogenphosphate + 1D-myo-inositol 1-phosphate(2-) in the cytosol. inositol-1,4-bisphosphate 4-phosphatase, no gene assigned.
- H2O + (1R,2R,3R,4R,5R,6S)-2,3,5,6-tetrahydroxy-4-(phosphonatooxy)cyclohexyl phosphate -> hydrogenphosphate + 1D-myo-inositol 4-phosphate(2-) in the cytosol. inositol-1,4-bisphosphate 1-phosphatase (EC 3.1.3.57), encoded by 100755639.
- ATP(4-) + 1D-myo-inositol 4-phosphate(2-) -> proton + ADP(3-) + 1D-myo-Inositol 3,4-bisphosphate in the cytosol. phosphatidylinositol-4-phosphate 3-kinase, no gene assigned.
- H2O + 1D-myo-inositol 4-phosphate(2-) -> hydrogenphosphate + myo-inositol in the cytosol. myo-inositol 4-phosphatase (EC 3.1.3.25), encoded by (100763112) or (100760520).
- ATP(4-) + myo-inositol hexakisphosphate(12-) -> ADP(3-) + 5-diphospho-1D-myo-inositol pentakisphosphate(13-) in the nucleus. inositol hexakisphosphate kinase, nuclear (EC 2.7.4.21), encoded by (100759816) or (100772883) or (100760280).
- H2O + 5-diphospho-1D-myo-inositol pentakisphosphate(13-) -> proton + myo-inositol hexakisphosphate(12-) + hydrogenphosphate in the nucleus. 5-diphosphoinositol-1,2,3,4,6-pentakisphosphate diphosphohydrolase, nuclear (EC 3.6.1.52), no gene assigned.
- H2O + 1-phosphatidyl-1D-myo-inositol 3,4,5-trisphosphate(7-) -> hydrogenphosphate + 1-phosphatidyl-1D-myo-inositol 3,4-bisphosphate(5-) in the cytosol. phosphatidylinositol-3,4,5-trisphosphate 5-phosphatase (EC 3.1.3.36, 3.1.3.86), encoded by (100759837) or (100764735) or (100764873) or (100772102).
- H2O + 1-phosphatidyl-1D-myo-inositol 3,4-bisphosphate(5-) -> hydrogenphosphate + 1-phosphatidyl-1D-myo-inositol 4-phosphate(3-) in the cytosol. phosphatidylinositol-3,4-bisphosphate 3-phosphatase (EC 3.1.3.64, 3.1.3.67), encoded by 100764294.
- ATP(4-) + 1-phosphatidyl-1D-myo-inositol 4-phosphate(3-) -> proton + ADP(3-) + 1-phosphatidyl-1D-myo-inositol 3,4-bisphosphate(5-) in the cytosol. phosphatidylinositol 4-phosphate 3-kinase (EC 2.7.1.154), encoded by ((100689251 or 100689252 or 100769225) and (100750761 or 100771181 or 100774067)) or (100765862 and (100751224 or 100751518)) or (100754324) or (100756350) or (100767102).
- H2O + 1-phosphatidyl-1D-myo-inositol 3,4-bisphosphate(5-) -> hydrogenphosphate + 1-phosphatidyl-1D-myo-inositol 3-phosphate(3-) in the cytosol. phosphatidylinositol-3,4-bisphosphate 4-phosphatase (EC 3.1.3.66), encoded by (100767245) or (100771589).
- ATP(4-) + 1-phosphatidyl-1D-myo-inositol 3-phosphate(3-) -> proton + ADP(3-) + 1-phosphatidyl-1D-myo-inositol 3,4-bisphosphate(5-) in the cytosol. phosphatidylinositol 3-phosphate 4-kinase (EC 2.7.1, 2.7.1.149, 2.7.1.68), encoded by (100750926) or (100753298) or (100772168) or (100765223) or (100755254).
- ATP(4-) + 1-phosphatidyl-1D-myo-inositol 3,4-bisphosphate(5-) -> proton + ADP(3-) + 1-phosphatidyl-1D-myo-inositol 3,4,5-trisphosphate(7-) in the cytosol. phosphatidylinositol 3,4-bisphosphate 5-kinase, encoded by (100750926) or (100753298) or (100772168).
- H2O + 1-phosphatidyl-1D-myo-inositol 3,4,5-trisphosphate(7-) -> hydrogenphosphate + phosphatidylinositol 4,5-bisphosphate in the cytosol. phosphatidylinositol-3,4,5-trisphosphate 3-phosphatase (EC 3.1.3.67), encoded by 100764294.
- ATP(4-) + phosphatidylinositol 4,5-bisphosphate -> proton + ADP(3-) + 1-phosphatidyl-1D-myo-inositol 3,4,5-trisphosphate(7-) in the cytosol. phosphatidylinositol 4,5-bisphosphate 3-kinase (EC 2.7.1.153), encoded by (100689251 or 100689252 or 100769225) and (100750761 or 100771181 or 100774067).
- H2O + phosphatidylinositol 4,5-bisphosphate -> hydrogenphosphate + 1-phosphatidyl-1D-myo-inositol 4-phosphate(3-) in the cytosol. phosphatidylinositol-4,5-bisphosphate 5-phosphatase (EC 3.1.3.36), encoded by (100751850) or (100757174) or (100759837) or (100761777) or (100764873) or (100774472) or (100774848).
- H2O + 1-phosphatidyl-1D-myo-inositol 4-phosphate(3-) -> proton + diglyceride + (1R,2R,3R,4R,5R,6S)-2,3,5,6-tetrahydroxy-4-(phosphonatooxy)cyclohexyl phosphate in the cytosol. phosphatidylinositol 4-phosphate phospholipase C, encoded by (100754031) or (100759620) or (100763459) or (100751509) or (100754217) or (100752475) or (100770957) or (100751979) or (100760134) or (100769697) or (100772560) or (100760731) or (100769053) or (100760460) or (100751872).
- H2O + 1-phosphatidyl-1D-myo-inositol 4-phosphate(3-) -> hydrogenphosphate + 1-phosphatidyl-1D-myo-inositol(1-) in the cytosol. phosphatidylinositol-4-phosphate 4-phosphatase, no gene assigned.
- ATP(4-) + 1-phosphatidyl-1D-myo-inositol(1-) -> proton + ADP(3-) + 1-phosphatidyl-1D-myo-inositol 3-phosphate(3-) in the cytosol. phosphatidylinositol 3-kinase (EC 2.7.1.137, 2.7.1.154), encoded by ((100689251 or 100689252 or 100769225) and (100750761 or 100771181 or 100774067)) or (100765862 and (100751224 or 100751518)) or (100765741 and 100769548) or (100754324) or (100756350) or (100767102).
- ATP(4-) + 1-phosphatidyl-1D-myo-inositol 3-phosphate(3-) -> proton + ADP(3-) + 1-phosphatidyl-1D-myo-inositol 3,5-bisphosphate(5-) in the cytosol. phosphatidylinositol 3-phosphate 5-kinase (EC 2.7.1.150), encoded by (100750926) or (100772168) or (100753298) or (100758487).
- ATP(4-) + 1-phosphatidyl-1D-myo-inositol(1-) -> proton + ADP(3-) + 1-phosphatidyl-1D-myo-inositol 5-phosphate(3-) in the cytosol. phosphatidylinositol 5-kinase (EC 2.7.1.150), encoded by (100750926) or (100772168) or (100753298).
- ATP(4-) + 1-phosphatidyl-1D-myo-inositol 5-phosphate(3-) -> proton + ADP(3-) + 1-phosphatidyl-1D-myo-inositol 3,5-bisphosphate(5-) in the cytosol. phosphatidylinositol-5-phosphate 3-kinase, no gene assigned.
- ATP(4-) + 1-phosphatidyl-1D-myo-inositol 5-phosphate(3-) -> proton + ADP(3-) + phosphatidylinositol 4,5-bisphosphate in the cytosol. phosphatidylinositol-5-phosphate 4-kinase (EC 2.7.1.149), encoded by (100764086) or (100755254) or (100765223).
- H2O + phosphatidylinositol 4,5-bisphosphate -> proton + diglyceride + 1D-myo-inositol 1,4,5-trisphosphate(6-) in the cytosol. phosphatidylinositol 4,5-bisphosphate phospholipase C, encoded by (100754031) or (100759620) or (100763459) or (100760460) or (100754217) or (100752475) or (100770957) or (100751979) or (100760134) or (100769697) or (100772560) or (100751872) or (100760731) or (100769053) or (100751509).
- H2O + phosphatidylinositol 4,5-bisphosphate -> hydrogenphosphate + 1-phosphatidyl-1D-myo-inositol 5-phosphate(3-) in the cytosol. phosphatidylinositol-4,5-bisphosphate 4-phosphatase (EC 3.1.3.66, 3.1.3.78), no gene assigned.
- H2O + 1-phosphatidyl-1D-myo-inositol(1-) -> proton + diglyceride + 1D-myo-inositol 1-phosphate(2-) in the cytosol. phosphatidylinositol phospholipase C, encoded by (100754031) or (100759620) or (100763459) or (100751509) or (100754217) or (100752475) or (100770957) or (100751979) or (100760134) or (100769697) or (100772560) or (100751872) or (100760731) or (100769053) or (100760460).
- H2O + 1-phosphatidyl-1D-myo-inositol 3,4-bisphosphate(5-) -> 1-phosphatidyl-1D-myo-inositol 4-phosphate(3-) + hydrogenphosphate in the nucleus. phosphatidylinositol-3,4-bisphosphate 3-phosphatase, nuclear (EC 3.1.3.64, 3.1.3.67), encoded by 100764294.
- H2O + 1-phosphatidyl-1D-myo-inositol 4-phosphate(3-) -> proton + diglyceride + (1R,2R,3R,4R,5R,6S)-2,3,5,6-tetrahydroxy-4-(phosphonatooxy)cyclohexyl phosphate in the nucleus. phosphatidylinositol 4-phosphate phospholipase C, nucleus, encoded by 100751979.
- ATP(4-) + 1-phosphatidyl-1D-myo-inositol 4-phosphate(3-) -> proton + ADP(3-) + 1-phosphatidyl-1D-myo-inositol 3,4-bisphosphate(5-) in the nucleus. phosphatidylinositol 4-phosphate 3-kinase, nuclear (EC 2.7.1.154), no gene assigned.
- H2O + 1-phosphatidyl-1D-myo-inositol 3,4-bisphosphate(5-) -> hydrogenphosphate + 1-phosphatidyl-1D-myo-inositol 3-phosphate(3-) in the nucleus. phosphatidylinositol-3,4-bisphosphate 4-phosphatase, nuclear (EC 3.1.3.66), no gene assigned.
- H2O + 1-phosphatidyl-1D-myo-inositol 3-phosphate(3-) -> hydrogenphosphate + 1-phosphatidyl-1D-myo-inositol(1-) in the nucleus. phosphatidylinositol-3-phosphate 3-phosphatase, nuclear (EC 3.1.3.64, 3.1.3.67), encoded by 100764294.
- H2O + 1-phosphatidyl-1D-myo-inositol(1-) -> proton + diglyceride + 1D-myo-inositol 1-phosphate(2-) in the nucleus. phosphatidylinositol phospholipase C, nucleus, encoded by 100751979.
- ATP(4-) + 1-phosphatidyl-1D-myo-inositol(1-) -> proton + ADP(3-) + 1-phosphatidyl-1D-myo-inositol 3-phosphate(3-) in the nucleus. phosphatidylinositol 3-kinase, nuclear (EC 2.7.1.137, 2.7.1.154), no gene assigned.
- ATP(4-) + 1-phosphatidyl-1D-myo-inositol 3-phosphate(3-) -> proton + ADP(3-) + 1-phosphatidyl-1D-myo-inositol 3,4-bisphosphate(5-) in the nucleus. phosphatidylinositol 3-phosphate 4-kinase, nuclear (EC 2.7.1, 2.7.1.149, 2.7.1.68), no gene assigned.
- ATP(4-) + 1-phosphatidyl-1D-myo-inositol 3,4-bisphosphate(5-) -> proton + ADP(3-) + 1-phosphatidyl-1D-myo-inositol 3,4,5-trisphosphate(7-) in the nucleus. phosphatidylinositol 3,4-bisphosphate 5-kinase, nuclear, no gene assigned.
- H2O + 1-phosphatidyl-1D-myo-inositol 3,4,5-trisphosphate(7-) -> hydrogenphosphate + phosphatidylinositol 4,5-bisphosphate in the nucleus. phosphatidylinositol-3,4,5-trisphosphate 3-phosphatase, nuclear (EC 3.1.3.67), encoded by 100764294.
- H2O + phosphatidylinositol 4,5-bisphosphate -> proton + diglyceride + 1D-myo-inositol 1,4,5-trisphosphate(6-) in the nucleus. phosphatidylinositol 4,5-bisphosphate phospholipase C, nucleus, encoded by 100751979.
- ATP(4-) + phosphatidylinositol 4,5-bisphosphate -> proton + ADP(3-) + 1-phosphatidyl-1D-myo-inositol 3,4,5-trisphosphate(7-) in the nucleus. phosphatidylinositol 4,5-bisphosphate 3-kinase, nuclear (EC 2.7.1.153), no gene assigned.
- H2O + 1-phosphatidyl-1D-myo-inositol 3,4,5-trisphosphate(7-) -> 1-phosphatidyl-1D-myo-inositol 3,4-bisphosphate(5-) + hydrogenphosphate in the nucleus. phosphatidylinositol-3,4,5-trisphosphate 5-phosphatase, nuclear (EC 3.1.3.36, 3.1.3.86), no gene assigned.
- H2O + phosphatidylinositol 4,5-bisphosphate -> 1-phosphatidyl-1D-myo-inositol 4-phosphate(3-) + hydrogenphosphate in the nucleus. phosphatidylinositol-4,5-bisphosphate 5-phosphatase, nuclear (EC 3.1.3.36), no gene assigned.
- ATP(4-) + 1-phosphatidyl-1D-myo-inositol 4-phosphate(3-) -> proton + ADP(3-) + phosphatidylinositol 4,5-bisphosphate in the nucleus. phosphatidylinositol 4-phosphate 5-kinase, nuclear (EC 2.7.1.68), no gene assigned.
- ATP(4-) + 1-phosphatidyl-1D-myo-inositol(1-) -> proton + ADP(3-) + 1-phosphatidyl-1D-myo-inositol 4-phosphate(3-) in the nucleus. phosphatidylinositol 4-kinase, nuclear (EC 2.7.1.67), no gene assigned.
- ATP(4-) + 1-phosphatidyl-1D-myo-inositol(1-) -> proton + 1-phosphatidyl-1D-myo-inositol 5-phosphate(3-) + ADP(3-) in the nucleus. phosphatidylinositol 5-kinase, nuclear (EC 2.7.1.150), no gene assigned.
- ATP(4-) + 1-phosphatidyl-1D-myo-inositol 5-phosphate(3-) -> proton + ADP(3-) + phosphatidylinositol 4,5-bisphosphate in the nucleus. phosphatidylinositol-5-phosphate 4-kinase, nuclear (EC 2.7.1.149), no gene assigned.

Genes: 100756277, 100755765, 100772629, 100751850, 100757174, 100760037, 100761777, 100764735, 100767245, 100771589, 100768438, 100770355, 100774983, 100772914, 100763112, 100760520, 100767831, 100760280, 100767441, 100769408, 100772883, 100759816, 100759837, 100764873, 100772102, 100764294, 100750926, 100753298, 100772168, 100765223, 100755254, 100758487, 100689251, 100689252, 100769225, 100750761, 100771181, 100774067, 100774472, 100774848, 100751979, 100765862, 100751224, 100751518, 100754324, 100756350, 100767102, 100764086, 100765741, 100769548, 100755639, 100754031, 100759620, 100763459, 100760460, 100754217, 100752475, 100770957, 100760134, 100769697, 100772560, 100751872, 100760731, 100769053, 100751509

Subsystem: INOSITOL PHOSPHATE METABOLISM